# Metabolic pathways - Shewanella litorisediminis (part 3 of 8)
KEGG pathway slit01100
Organism: Shewanella litorisediminis (Prokaryotes > Bacteria > other Gammaproteobacteria > Shewanella)
Derived from the reference map by orthology, which does not show that the pathway is active here.

## Thiamine biosynthesis, prokaryotes, AIR (+ DXP/tyrosine) => TMP/TPP (module M00127, complete in this genome)
3. New starting compound: L-Tyrosine <=> Iminoglycine. L-Tyrosine + S-Adenosyl-L-methionine + Reduced acceptor <=> Iminoglycine + 4-Cresol + 5'-Deoxyadenosine + L-Methionine + Acceptor (R10246, EC 4.1.99.19). Catalysed by 2-iminoacetate synthase: thiH (JQC75_09415).
4. 1-Deoxy-D-xylulose 5-phosphate + Iminoglycine + Thiocarboxy-[sulfur-carrier protein] <=> 2-[(2R,5Z)-2-Carboxy-4-methylthiazol-5(2H)-ylidene]ethyl phosphate. 1-Deoxy-D-xylulose 5-phosphate + Iminoglycine + Thiocarboxy-[sulfur-carrier protein] <=> 2-[(2R,5Z)-2-Carboxy-4-methylthiazol-5(2H)-ylidene]ethyl phosphate + Sulfur-carrier protein + 2 H2O (R10247, EC 2.8.1.10). Catalysed by thiazole synthase: JQC75_09420.
5. 2-[(2R,5Z)-2-Carboxy-4-methylthiazol-5(2H)-ylidene]ethyl phosphate <=> 2-(2-Carboxy-4-methylthiazol-5-yl)ethyl phosphate. Reaction R09977. No gene is listed for this step.
6. New starting compound: Aminoimidazole ribotide <=> 4-Amino-2-methyl-5-(phosphooxymethyl)pyrimidine. Aminoimidazole ribotide + S-Adenosyl-L-methionine <=> 4-Amino-2-methyl-5-(phosphooxymethyl)pyrimidine + 5'-Deoxyadenosine + L-Methionine + Formate + CO (R03472, EC 4.1.99.17). Catalysed by phosphomethylpyrimidine synthase: thiC (JQC75_09440).
7. 4-Amino-2-methyl-5-(phosphooxymethyl)pyrimidine <=> 4-Amino-5-hydroxymethyl-2-methylpyrimidine diphosphate. ATP + 4-Amino-2-methyl-5-(phosphooxymethyl)pyrimidine <=> ADP + 4-Amino-5-hydroxymethyl-2-methylpyrimidine diphosphate (R04509, EC 2.7.4.7). Catalysed by hydroxymethylpyrimidine kinase / phosphomethylpyrimidine kinase / thiamine-phosphate diphosphorylase: thiE (JQC75_09435).
8. 4-Amino-5-hydroxymethyl-2-methylpyrimidine diphosphate + 2-(2-Carboxy-4-methylthiazol-5-yl)ethyl phosphate <=> Thiamin monophosphate. 4-Amino-5-hydroxymethyl-2-methylpyrimidine diphosphate + 2-(2-Carboxy-4-methylthiazol-5-yl)ethyl phosphate <=> Thiamin monophosphate + Diphosphate + CO2 (R10712, EC 2.5.1.3). Catalysed by hydroxymethylpyrimidine kinase / phosphomethylpyrimidine kinase / thiamine-phosphate diphosphorylase: thiE.
9. Thiamin monophosphate <=> Thiamin diphosphate. ATP + Thiamin monophosphate <=> ADP + Thiamin diphosphate (R00617, EC 2.7.4.16). Catalysed by thiamine-monophosphate kinase: thiL (JQC75_04915).

## Deoxyribonucleotide biosynthesis, ADP/GDP/CDP/UDP => dATP/dGTP/dCTP/dUTP (module M00053, complete in this genome)
1. ADP <=> dADP. dADP + Thioredoxin disulfide + H2O <=> Thioredoxin + ADP (R02017, EC 1.17.4.1). Catalysed by ribonucleoside-diphosphate reductase alpha chain: nrdA (JQC75_08615); ribonucleoside-diphosphate reductase beta chain: nrdB (JQC75_08610).
2. dADP <=> dATP. ATP + dADP <=> ADP + dATP (R01137, EC 2.7.4.6). Catalysed by nucleoside-diphosphate kinase: ndk (JQC75_06420).
3. New starting compound: GDP <=> dGDP. dGDP + Thioredoxin disulfide + H2O <=> GDP + Thioredoxin (R02019, EC 1.17.4.1). Catalysed by ribonucleoside-diphosphate reductase alpha chain: nrdA; ribonucleoside-diphosphate reductase beta chain: nrdB.
4. dGDP <=> dGTP. ATP + dGDP <=> ADP + dGTP (R01857, EC 2.7.4.6). Catalysed by nucleoside-diphosphate kinase: ndk.
5. New starting compound: CDP <=> dCDP. dCDP + Thioredoxin disulfide + H2O <=> Thioredoxin + CDP (R02024, EC 1.17.4.1). Catalysed by ribonucleoside-diphosphate reductase alpha chain: nrdA; ribonucleoside-diphosphate reductase beta chain: nrdB.
6. dCDP <=> dCTP. ATP + dCDP <=> ADP + dCTP (R02326, EC 2.7.4.6). Catalysed by nucleoside-diphosphate kinase: ndk.
7. New starting compound: UDP <=> dUDP. dUDP + Thioredoxin disulfide + H2O <=> Thioredoxin + UDP (R02018, EC 1.17.4.1). Catalysed by ribonucleoside-diphosphate reductase alpha chain: nrdA; ribonucleoside-diphosphate reductase beta chain: nrdB.
8. dUDP <=> dUTP. ATP + dUDP <=> ADP + dUTP (R02331, EC 2.7.4.6). Catalysed by nucleoside-diphosphate kinase: ndk.

## Gluconeogenesis, oxaloacetate => fructose-6P (module M00003, complete in this genome)
1. Oxaloacetate <=> Phosphoenolpyruvate. ATP + Oxaloacetate <=> ADP + Phosphoenolpyruvate + CO2 (R00341, EC 4.1.1.49). Catalysed by phosphoenolpyruvate carboxykinase (ATP): JQC75_00740.
2. Phosphoenolpyruvate <=> 2-Phospho-D-glycerate. 2-Phospho-D-glycerate <=> Phosphoenolpyruvate + H2O (R00658, EC 4.2.1.11). Catalysed by enolase 1/2/3: eno (JQC75_04990).
3. 2-Phospho-D-glycerate <=> 3-Phospho-D-glycerate (R01518, EC 5.4.2.12). Catalysed by 2,3-bisphosphoglycerate-independent phosphoglycerate mutase: JQC75_00265.
4. 3-Phospho-D-glycerate <=> 3-Phospho-D-glyceroyl phosphate. ATP + 3-Phospho-D-glycerate <=> ADP + 3-Phospho-D-glyceroyl phosphate (R01512, EC 2.7.2.3). Catalysed by phosphoglycerate kinase: JQC75_14280.
5. 3-Phospho-D-glyceroyl phosphate <=> D-Glyceraldehyde 3-phosphate. D-Glyceraldehyde 3-phosphate + Orthophosphate + NAD+ <=> 3-Phospho-D-glyceroyl phosphate + NADH + H+ (R01061, EC 1.2.1.12). Catalysed by glyceraldehyde 3-phosphate dehydrogenase (phosphorylating): JQC75_09125, gap (JQC75_09135).
6. D-Glyceraldehyde 3-phosphate <=> Glycerone phosphate (R01015, EC 5.3.1.1). Catalysed by triosephosphate isomerase (TIM): JQC75_04570.
7. Glycerone phosphate + D-Glyceraldehyde 3-phosphate <=> D-Fructose 1,6-bisphosphate. D-Fructose 1,6-bisphosphate <=> Glycerone phosphate + D-Glyceraldehyde 3-phosphate (R01068, EC 4.1.2.13). Catalysed by fructose-bisphosphate aldolase, class II: JQC75_14275.
8. D-Fructose 1,6-bisphosphate <=> D-Fructose 6-phosphate. D-Fructose 1,6-bisphosphate + H2O <=> D-Fructose 6-phosphate + Orthophosphate (R00762, EC 3.1.3.11). Catalysed by fructose-1,6-bisphosphatase I: JQC75_02770.

## Ubiquinone biosynthesis, O2-independent, prokaryotes, chorismate (+ polyprenyl-PP) => ubiquinol (module M00989, complete in this genome)
1. Chorismate <=> 4-Hydroxybenzoate. Reaction R01302 (JQC75_18620), as in step 1 of module M00117.
2. 4-Hydroxybenzoate + all-trans-Polyprenyl diphosphate <=> 4-Hydroxy-3-polyprenylbenzoate. Reaction R05000 (ubiA), as in step 2 of module M00117.
3. 4-Hydroxy-3-polyprenylbenzoate <=> 2-Polyprenylphenol. Reaction R04985 (ubiD, JQC75_03625), as in step 3 of module M00117.
4. 2-Polyprenylphenol <=> 2-Polyprenyl-6-hydroxyphenol. 2-Polyprenylphenol + Prephenate + Acceptor <=> 2-Polyprenyl-6-hydroxyphenol + Phenylpyruvate + CO2 + Reduced acceptor (R13439, EC 1.97.1.15). Catalysed by 2-(all-trans-polyprenyl)phenol 6-hydroxylase (prephenate) UbiU: JQC75_04780; 2-(all-trans-polyprenyl)phenol 6-hydroxylase (prephenate) UbiV: JQC75_04775.
5. 2-Polyprenyl-6-hydroxyphenol <=> 2-Polyprenyl-6-methoxyphenol. Reaction R08769 (ubiG), as in step 5 of module M00117.
6. 2-Polyprenyl-6-methoxyphenol <=> 2-Methoxy-6-all-trans-polyprenyl-1,4-benzoquinol. 2-Polyprenyl-6-methoxyphenol + Prephenate + Acceptor <=> 2-Methoxy-6-all-trans-polyprenyl-1,4-benzoquinol + Phenylpyruvate + CO2 + Reduced acceptor (R13440, EC 1.97.1.15). Catalysed by 2-(all-trans-polyprenyl)phenol 6-hydroxylase (prephenate) UbiU: JQC75_04780; 2-(all-trans-polyprenyl)phenol 6-hydroxylase (prephenate) UbiV: JQC75_04775.
7. 2-Methoxy-6-all-trans-polyprenyl-1,4-benzoquinol <=> 5-Methoxy-2-methyl-3-(all-trans-polyprenyl)benzene-1,4-diol. Reaction R09737 (ubiE), as in step 7 of module M00117.
8. 5-Methoxy-2-methyl-3-(all-trans-polyprenyl)benzene-1,4-diol <=> 3-Demethylubiquinol. 5-Methoxy-2-methyl-3-(all-trans-polyprenyl)benzene-1,4-diol + Prephenate + Acceptor <=> 3-Demethylubiquinol + Phenylpyruvate + CO2 + Reduced acceptor (R13441, EC 1.97.1.15). Catalysed by 2-(all-trans-polyprenyl)phenol 6-hydroxylase (prephenate) UbiU: JQC75_04780; 2-(all-trans-polyprenyl)phenol 6-hydroxylase (prephenate) UbiV: JQC75_04775.
9. 3-Demethylubiquinol <=> Ubiquinol. Reaction R12657 (ubiG), as in step 9 of module M00117.

## Methylcitrate cycle (module M00982, complete in this genome)
1. Oxaloacetate + Propanoyl-CoA <=> 2-Methylcitrate. 2-Methylcitrate + CoA <=> Propanoyl-CoA + Oxaloacetate + H2O (R00931, EC 2.3.3.5). Catalysed by 2-methylcitrate synthase: prpC.
2. 2-Methylcitrate <=> 2-Methyl-trans-aconitate. 2-Methylcitrate <=> 2-Methyl-trans-aconitate + H2O (R11263, EC 4.2.1.117). Catalysed by 2-methylcitrate dehydratase (2-methyl-trans-aconitate forming): acnD (JQC75_16945).
3. 2-Methyl-trans-aconitate <=> (Z)-But-2-ene-1,2,3-tricarboxylate (R11264, EC 5.3.3.-). Catalysed by 2-methylaconitate isomerase: prpF (JQC75_16950).
4. (Z)-But-2-ene-1,2,3-tricarboxylate <=> (2S,3R)-3-Hydroxybutane-1,2,3-tricarboxylate. (2S,3R)-3-Hydroxybutane-1,2,3-tricarboxylate <=> (Z)-But-2-ene-1,2,3-tricarboxylate + H2O (R04425, EC 4.2.1.99). Catalysed by aconitate hydratase 2 / 2-methylisocitrate dehydratase: acnB.
5. (2S,3R)-3-Hydroxybutane-1,2,3-tricarboxylate <=> Succinate. (2S,3R)-3-Hydroxybutane-1,2,3-tricarboxylate <=> Pyruvate + Succinate (R00409, EC 4.1.3.30). Catalysed by isocitrate/methylisocitrate lyase: aceA (JQC75_12265); methylisocitrate lyase: prpB (JQC75_16935).
6. Succinate <=> Fumarate. Reaction R02164 (JQC75_16480, sdhA, JQC75_07000, sdhC, sdhD, JQC75_16475, JQC75_16485, JQC75_16490), as in step 8 of module M00009.
7. Fumarate <=> (S)-Malate. Reaction R01082 (JQC75_08425, JQC75_03875), as in step 9 of module M00009.
8. (S)-Malate <=> Oxaloacetate. Reaction R00342 (mdh), as in step 10 of module M00009.

## Shikimate pathway, phosphoenolpyruvate + erythrose-4P => chorismate (module M00022, complete in this genome)
1. Phosphoenolpyruvate + D-Erythrose 4-phosphate <=> 2-Dehydro-3-deoxy-D-arabino-heptonate 7-phosphate. Phosphoenolpyruvate + D-Erythrose 4-phosphate + H2O <=> 2-Dehydro-3-deoxy-D-arabino-heptonate 7-phosphate + Orthophosphate (R01826, EC 2.5.1.54). Catalysed by 3-deoxy-7-phosphoheptulonate synthase: aroG (JQC75_03055), JQC75_04235, JQC75_10600.
2. 2-Dehydro-3-deoxy-D-arabino-heptonate 7-phosphate <=> 3-Dehydroquinate. 2-Dehydro-3-deoxy-D-arabino-heptonate 7-phosphate <=> 3-Dehydroquinate + Orthophosphate (R03083, EC 4.2.3.4). Catalysed by 3-dehydroquinate synthase: aroB (JQC75_17310).
3. 3-Dehydroquinate <=> 3-Dehydroshikimate. 3-Dehydroquinate <=> 3-Dehydroshikimate + H2O (R03084, EC 4.2.1.10). Catalysed by 3-dehydroquinate dehydratase II: aroQ (JQC75_16350).
4. 3-Dehydroshikimate <=> Shikimate. Shikimate + NADP+ <=> 3-Dehydroshikimate + NADPH + H+ (R02413, EC 1.1.1.25). Catalysed by shikimate dehydrogenase: aroE (JQC75_00210).
5. Shikimate <=> Shikimate 3-phosphate. ATP + Shikimate <=> ADP + Shikimate 3-phosphate (R02412, EC 2.7.1.71). Catalysed by shikimate kinase: aroK (JQC75_17315).
6. Shikimate 3-phosphate <=> 5-O-(1-Carboxyvinyl)-3-phosphoshikimate. Phosphoenolpyruvate + Shikimate 3-phosphate <=> Orthophosphate + 5-O-(1-Carboxyvinyl)-3-phosphoshikimate (R03460, EC 2.5.1.19). Catalysed by 3-phosphoshikimate 1-carboxyvinyltransferase: aroA (JQC75_08645).
7. 5-O-(1-Carboxyvinyl)-3-phosphoshikimate <=> Chorismate. 5-O-(1-Carboxyvinyl)-3-phosphoshikimate <=> Chorismate + Orthophosphate (R01714, EC 4.2.3.5). Catalysed by chorismate synthase: aroC (JQC75_11065).

## Pyridoxal phosphate biosynthesis, erythrose-4P => pyridoxal-P (module M00124, complete in this genome)
1. D-Erythrose 4-phosphate <=> 4-Phospho-D-erythronate. D-Erythrose 4-phosphate + NAD+ + H2O <=> 4-Phospho-D-erythronate + NADH + H+ (R01825, EC 1.2.1.72). Catalysed by D-erythrose 4-phosphate dehydrogenase: epd (JQC75_14285).
2. 4-Phospho-D-erythronate <=> 2-Oxo-3-hydroxy-4-phosphobutanoate. 4-Phospho-D-erythronate + NAD+ <=> 2-Oxo-3-hydroxy-4-phosphobutanoate + NADH + H+ (R04210, EC 1.1.1.290). Catalysed by erythronate-4-phosphate dehydrogenase: JQC75_11035.
3. 2-Oxo-3-hydroxy-4-phosphobutanoate <=> O-Phospho-4-hydroxy-L-threonine. O-Phospho-4-hydroxy-L-threonine + 2-Oxoglutarate <=> 2-Oxo-3-hydroxy-4-phosphobutanoate + L-Glutamate (R05085, EC 2.6.1.52). Catalysed by phosphoserine aminotransferase: serC (JQC75_08635).
4. O-Phospho-4-hydroxy-L-threonine <=> 2-Amino-3-oxo-4-phosphonooxybutyrate. O-Phospho-4-hydroxy-L-threonine + NAD+ <=> 2-Amino-3-oxo-4-phosphonooxybutyrate + NADH + H+ (R05681, EC 1.1.1.262). Catalysed by 4-hydroxythreonine-4-phosphate dehydrogenase: pdxA (JQC75_14570).
5. 2-Amino-3-oxo-4-phosphonooxybutyrate <=> 3-Amino-2-oxopropyl phosphate. 2-Amino-3-oxo-4-phosphonooxybutyrate <=> 3-Amino-2-oxopropyl phosphate + CO2 (R07406, EC 1.1.1.262). Catalysed by 4-hydroxythreonine-4-phosphate dehydrogenase: pdxA.
6. 3-Amino-2-oxopropyl phosphate <=> Pyridoxine phosphate. 3-Amino-2-oxopropyl phosphate + 1-Deoxy-D-xylulose 5-phosphate <=> Pyridoxine phosphate + Orthophosphate + 2 H2O (R05838, EC 2.6.99.2). Catalysed by pyridoxine 5-phosphate synthase: pdxJ (JQC75_04185).
7. Pyridoxine phosphate <=> Pyridoxal phosphate. Pyridoxine phosphate + Oxygen <=> Hydrogen peroxide + Pyridoxal phosphate (R00278, EC 1.4.3.5). Catalysed by pyridoxamine 5'-phosphate oxidase: pdxH (JQC75_10030).

## UDP-MurNAc biosynthesis, Fru-6P => UDP-MurNAc (module M00995, complete in this genome)
1. D-Fructose 6-phosphate <=> D-Glucosamine 6-phosphate. L-Glutamine + D-Fructose 6-phosphate <=> L-Glutamate + D-Glucosamine 6-phosphate (R00768, EC 2.6.1.16). Catalysed by glutamine---fructose-6-phosphate transaminase (isomerizing): JQC75_04500, glmS (JQC75_18725).
2. D-Glucosamine 6-phosphate <=> alpha-D-Glucosamine 1-phosphate. alpha-D-Glucosamine 1-phosphate <=> D-Glucosamine 6-phosphate (R02060, EC 5.4.2.10). Catalysed by phosphoglucosamine mutase: glmM (JQC75_04565), glmM (JQC75_11535).
3. alpha-D-Glucosamine 1-phosphate <=> N-Acetyl-alpha-D-glucosamine 1-phosphate. Acetyl-CoA + alpha-D-Glucosamine 1-phosphate <=> CoA + N-Acetyl-alpha-D-glucosamine 1-phosphate (R05332, EC 2.3.1.157). Catalysed by bifunctional UDP-N-acetylglucosamine pyrophosphorylase / glucosamine-1-phosphate N-acetyltransferase: glmU (JQC75_18740).
4. N-Acetyl-alpha-D-glucosamine 1-phosphate <=> UDP-N-acetyl-alpha-D-glucosamine. UTP + N-Acetyl-alpha-D-glucosamine 1-phosphate <=> Diphosphate + UDP-N-acetyl-alpha-D-glucosamine (R00416, EC 2.7.7.23). Catalysed by bifunctional UDP-N-acetylglucosamine pyrophosphorylase / glucosamine-1-phosphate N-acetyltransferase: glmU.
5. UDP-N-acetyl-alpha-D-glucosamine <=> UDP-N-acetyl-3-(1-carboxyvinyl)-D-glucosamine. Phosphoenolpyruvate + UDP-N-acetyl-alpha-D-glucosamine <=> UDP-N-acetyl-3-(1-carboxyvinyl)-D-glucosamine + Orthophosphate (R00660, EC 2.5.1.7). Catalysed by UDP-N-acetylglucosamine 1-carboxyvinyltransferase: murA (JQC75_15815).
6. UDP-N-acetyl-3-(1-carboxyvinyl)-D-glucosamine <=> UDP-N-acetylmuramate. UDP-N-acetylmuramate + NAD+ <=> UDP-N-acetyl-3-(1-carboxyvinyl)-D-glucosamine + NADH + H+ (R03191, EC 1.3.1.98). Catalysed by UDP-N-acetylmuramate dehydrogenase: murB (JQC75_00910). Alternatively: UDP-N-acetylmuramate + NADP+ <=> UDP-N-acetyl-3-(1-carboxyvinyl)-D-glucosamine + NADPH + H+ (R03192, EC 1.3.1.98). Catalysed by UDP-N-acetylmuramate dehydrogenase: murB.

## Tryptophan biosynthesis, chorismate => tryptophan (module M00023, complete in this genome)
1. Chorismate <=> Anthranilate. Chorismate + Ammonia <=> Anthranilate + Pyruvate + H2O (R00985, EC 4.1.3.27). Catalysed by anthranilate synthase component I: JQC75_10915; anthranilate synthase component II: JQC75_10920. Alternatively: Chorismate + L-Glutamine <=> Anthranilate + Pyruvate + L-Glutamate (R00986, EC 4.1.3.27). Catalysed by anthranilate synthase component I: JQC75_10915; anthranilate synthase component II: JQC75_10920.
2. Anthranilate <=> N-(5-Phospho-D-ribosyl)anthranilate. N-(5-Phospho-D-ribosyl)anthranilate + Diphosphate <=> Anthranilate + 5-Phospho-alpha-D-ribose 1-diphosphate (R01073, EC 2.4.2.18). Catalysed by anthranilate phosphoribosyltransferase: trpD (JQC75_10925).
3. N-(5-Phospho-D-ribosyl)anthranilate <=> 1-(2-Carboxyphenylamino)-1-deoxy-D-ribulose 5-phosphate (R03509, EC 5.3.1.24). Catalysed by indole-3-glycerol phosphate synthase / phosphoribosylanthranilate isomerase: trpCF (JQC75_10930).
4. 1-(2-Carboxyphenylamino)-1-deoxy-D-ribulose 5-phosphate <=> Indoleglycerol phosphate. 1-(2-Carboxyphenylamino)-1-deoxy-D-ribulose 5-phosphate <=> Indoleglycerol phosphate + CO2 + H2O (R03508, EC 4.1.1.48). Catalysed by indole-3-glycerol phosphate synthase / phosphoribosylanthranilate isomerase: trpCF.
5. Indoleglycerol phosphate <=> L-Tryptophan. L-Serine + Indoleglycerol phosphate <=> L-Tryptophan + D-Glyceraldehyde 3-phosphate + H2O (R02722, EC 4.2.1.20). Catalysed by tryptophan synthase alpha chain: trpA (JQC75_10940); tryptophan synthase beta chain: trpB (JQC75_10935).

## Glyoxylate cycle (module M00012, complete in this genome)
1. Acetyl-CoA + Oxaloacetate <=> Citrate. Reaction R00351 (JQC75_06980, prpC), as in step 1 of module M00009.
2. Citrate <=> cis-Aconitate. Reaction R01325 (acnB), as in step 2 of module M00009.
3. cis-Aconitate <=> Isocitrate. Reaction R01900 (acnB), as in step 2 of module M00009.
4. Isocitrate <=> Glyoxylate. Isocitrate <=> Succinate + Glyoxylate (R00479, EC 4.1.3.1). Catalysed by isocitrate/methylisocitrate lyase: aceA.
5. Acetyl-CoA + Glyoxylate <=> (S)-Malate. (S)-Malate + CoA <=> Acetyl-CoA + H2O + Glyoxylate (R00472, EC 2.3.3.9). Catalysed by malate synthase: JQC75_12270.
6. (S)-Malate <=> Oxaloacetate. Reaction R00342 (mdh), as in step 10 of module M00009.

## Pyrimidine deoxyribonucleotide biosynthesis, UDP => dTTP (module M00938, complete in this genome)
1. UDP <=> dUDP. Reaction R02018 (nrdA, nrdB), as in step 7 of module M00053.
2. dUDP <=> dUTP. Reaction R02331 (ndk), as in step 8 of module M00053.
3. dUTP <=> dUMP. dUTP + H2O <=> dUMP + Diphosphate (R02100, EC 3.6.1.23). Catalysed by dUTP diphosphatase: dut (JQC75_01525).
4. dUMP <=> dTMP. dUMP + 5,10-Methylenetetrahydrofolate <=> Dihydrofolate + dTMP (R02101, EC 2.1.1.45). Catalysed by thymidylate synthase: thyA (JQC75_04105).
5. dTMP <=> dTDP. ATP + dTMP <=> ADP + dTDP (R02094, EC 2.7.4.9). Catalysed by dTMP kinase: JQC75_10445.
6. dTDP <=> dTTP. ATP + dTDP <=> ADP + dTTP (R02093, EC 2.7.4.6). Catalysed by nucleoside-diphosphate kinase: ndk.

## Ornithine biosynthesis, glutamate => ornithine (module M00028, complete in this genome)
1. L-Glutamate <=> N-Acetyl-L-glutamate. Acetyl-CoA + L-Glutamate <=> CoA + N-Acetyl-L-glutamate (R00259, EC 2.3.1.1). Catalysed by amino-acid N-acetyltransferase: argA (JQC75_01550).
2. N-Acetyl-L-glutamate <=> N-Acetyl-L-glutamate 5-phosphate. ATP + N-Acetyl-L-glutamate <=> ADP + N-Acetyl-L-glutamate 5-phosphate (R02649, EC 2.7.2.8). Catalysed by acetylglutamate kinase: argB (JQC75_01285).
3. N-Acetyl-L-glutamate 5-phosphate <=> N-Acetyl-L-glutamate 5-semialdehyde. N-Acetyl-L-glutamate 5-semialdehyde + Orthophosphate + NADP+ <=> N-Acetyl-L-glutamate 5-phosphate + NADPH + H+ (R03443, EC 1.2.1.38). Catalysed by N-acetyl-gamma-glutamyl-phosphate reductase: argC (JQC75_01280).
4. N-Acetyl-L-glutamate 5-semialdehyde <=> N-Acetylornithine. N-Acetylornithine + 2-Oxoglutarate <=> N-Acetyl-L-glutamate 5-semialdehyde + L-Glutamate (R02283, EC 2.6.1.11). Catalysed by acetylornithine/N-succinyldiaminopimelate aminotransferase: JQC75_08095, JQC75_15460.
5. N-Acetylornithine <=> L-Ornithine. N-Acetylornithine + H2O <=> Acetate + L-Ornithine (R00669, EC 3.5.1.16). Catalysed by acetylornithine deacetylase: argE (JQC75_01275).

## Guanine ribonucleotide biosynthesis, IMP => GDP,GTP (module M00050, complete in this genome)
1. IMP <=> Xanthosine 5'-phosphate. IMP + NAD+ + H2O <=> Xanthosine 5'-phosphate + NADH + H+ (R01130, EC 1.1.1.205). Catalysed by IMP dehydrogenase: guaB (JQC75_12170).
2. Xanthosine 5'-phosphate <=> GMP. ATP + Xanthosine 5'-phosphate + Ammonia <=> AMP + Diphosphate + GMP (R01230, EC 6.3.5.2). Catalysed by GMP synthase (glutamine-hydrolysing): guaA (JQC75_12165). Alternatively: ATP + Xanthosine 5'-phosphate + L-Glutamine + H2O <=> AMP + Diphosphate + GMP + L-Glutamate (R01231, EC 6.3.5.2). Catalysed by GMP synthase (glutamine-hydrolysing): guaA.
3. GMP <=> GDP. ATP + GMP <=> ADP + GDP (R00332, EC 2.7.4.8). Catalysed by guanylate kinase: gmk (JQC75_01330).
4. GDP <=> GTP. ATP + GDP <=> ADP + GTP (R00330, EC 2.7.4.6). Catalysed by nucleoside-diphosphate kinase: ndk.

## Pyrimidine ribonucleotide biosynthesis, UMP => UDP/UTP,CDP/CTP (module M00052, complete in this genome)
1. UMP <=> UDP. ATP + UMP <=> ADP + UDP (R00158, EC 2.7.4.22). Catalysed by uridylate kinase: pyrH (JQC75_05590).
2. UDP <=> UTP. ATP + UDP <=> ADP + UTP (R00156, EC 2.7.4.6). Catalysed by nucleoside-diphosphate kinase: ndk.
3. UTP <=> CTP. ATP + UTP + Ammonia <=> ADP + Orthophosphate + CTP (R00571, EC 6.3.4.2). Catalysed by CTP synthase: JQC75_04985. Alternatively: ATP + UTP + L-Glutamine + H2O <=> ADP + Orthophosphate + CTP + L-Glutamate (R00573, EC 6.3.4.2). Catalysed by CTP synthase: JQC75_04985.
4. CTP <=> CDP. ATP + CDP <=> ADP + CTP (R00570, EC 2.7.4.6). Catalysed by nucleoside-diphosphate kinase: ndk.

## Tyrosine degradation, tyrosine => homogentisate (module M00044, complete in this genome)
1. L-Tyrosine <=> 3-(4-Hydroxyphenyl)pyruvate. L-Tyrosine + 2-Oxoglutarate <=> 3-(4-Hydroxyphenyl)pyruvate + L-Glutamate (R00734, EC 2.6.1.1, 2.6.1.57, 2.6.1.9). Catalysed by aspartate aminotransferase: JQC75_08640; histidinol-phosphate aminotransferase: JQC75_09940; aromatic-amino-acid transaminase: JQC75_09110.
2. 3-(4-Hydroxyphenyl)pyruvate <=> Homogentisate. 3-(4-Hydroxyphenyl)pyruvate + Oxygen <=> Homogentisate + CO2 (R02521, EC 1.13.11.27). Catalysed by 4-hydroxyphenylpyruvate dioxygenase: hppD (JQC75_07750).
3. Homogentisate <=> 4-Maleylacetoacetate. Homogentisate + Oxygen <=> 4-Maleylacetoacetate (R02519, EC 1.13.11.5). Catalysed by homogentisate 1,2-dioxygenase: JQC75_07755.
4. 4-Maleylacetoacetate <=> 4-Fumarylacetoacetate (R03181, EC 5.2.1.2). Catalysed by maleylacetoacetate isomerase: maiA (JQC75_11420).
5. 4-Fumarylacetoacetate <=> Acetoacetate + Fumarate. Acetoacetate + Fumarate <=> 4-Fumarylacetoacetate + H2O (R01364, EC 3.7.1.2). Catalysed by fumarylacetoacetate (FAA) hydrolase: JQC75_11425.

## NAD biosynthesis, aspartate => quinolinate => NAD (module M00115, complete in this genome)
1. L-Aspartate <=> Iminoaspartate. L-Aspartate + Oxygen <=> Iminoaspartate + Hydrogen peroxide (R00481, EC 1.4.3.16). Catalysed by L-aspartate oxidase: nadB (JQC75_04135).
2. Iminoaspartate <=> Quinolinate. Quinolinate + 2 H2O + Orthophosphate <=> Iminoaspartate + Glycerone phosphate (R04292, EC 2.5.1.72). Catalysed by quinolinate synthase: nadA (JQC75_08545).
3. Quinolinate <=> Nicotinate D-ribonucleotide. Nicotinate D-ribonucleotide + Diphosphate + CO2 <=> Quinolinate + 5-Phospho-alpha-D-ribose 1-diphosphate (R03348, EC 2.4.2.19). Catalysed by nicotinate-nucleotide pyrophosphorylase (carboxylating): nadC (JQC75_01795).
4. Nicotinate D-ribonucleotide <=> Deamino-NAD+. ATP + Nicotinate D-ribonucleotide <=> Diphosphate + Deamino-NAD+ (R03005, EC 2.7.7.18). Catalysed by nicotinate-nucleotide adenylyltransferase: nadD (JQC75_13435).
5. Deamino-NAD+ <=> NAD+. ATP + Deamino-NAD+ + Ammonia <=> AMP + Diphosphate + NAD+ (R00189, EC 6.3.1.5). Catalysed by NAD+ synthase: nadE (JQC75_07655).

## Coenzyme A biosynthesis, pantothenate => CoA (module M00120, complete in this genome)
1. Pantothenate <=> D-4'-Phosphopantothenate. ATP + Pantothenate <=> ADP + D-4'-Phosphopantothenate (R03018, EC 2.7.1.33). Catalysed by type I pantothenate kinase: JQC75_00920.
2. D-4'-Phosphopantothenate <=> (R)-4'-Phosphopantothenoyl-L-cysteine. CTP + D-4'-Phosphopantothenate + L-Cysteine <=> CMP + Diphosphate + (R)-4'-Phosphopantothenoyl-L-cysteine (R04231, EC 6.3.2.5). Catalysed by phosphopantothenoylcysteine decarboxylase / phosphopantothenate---cysteine ligase: coaBC (JQC75_01530).
3. (R)-4'-Phosphopantothenoyl-L-cysteine <=> Pantetheine 4'-phosphate. (R)-4'-Phosphopantothenoyl-L-cysteine <=> Pantetheine 4'-phosphate + CO2 (R03269, EC 4.1.1.36). Catalysed by phosphopantothenoylcysteine decarboxylase / phosphopantothenate---cysteine ligase: coaBC.
4. Pantetheine 4'-phosphate <=> Dephospho-CoA. ATP + Pantetheine 4'-phosphate <=> Diphosphate + Dephospho-CoA (R03035, EC 2.7.7.3). Catalysed by pantetheine-phosphate adenylyltransferase: coaD (JQC75_00530).
5. Dephospho-CoA <=> CoA. ATP + Dephospho-CoA <=> ADP + CoA (R00130, EC 2.7.1.24). Catalysed by dephospho-CoA kinase: coaE (JQC75_01770).

## Biotin biosynthesis, pimeloyl-ACP/CoA => biotin (module M00123, complete in this genome)
1. Pimeloyl-[acyl-carrier protein] <=> 8-Amino-7-oxononanoate. Pimeloyl-[acyl-carrier protein] + L-Alanine <=> 8-Amino-7-oxononanoate + Acyl-carrier protein + CO2 (R10124, EC 2.3.1.47). Catalysed by 8-amino-7-oxononanoate synthase: JQC75_07065.
2. New starting compound: Pimeloyl-CoA <=> 8-Amino-7-oxononanoate. Pimeloyl-CoA + L-Alanine <=> 8-Amino-7-oxononanoate + CoA + CO2 (R03210, EC 2.3.1.47). Catalysed by 8-amino-7-oxononanoate synthase: JQC75_07065.
3. 8-Amino-7-oxononanoate <=> 7,8-Diaminononanoate. S-Adenosyl-L-methionine + 8-Amino-7-oxononanoate <=> S-Adenosyl-4-methylthio-2-oxobutanoate + 7,8-Diaminononanoate (R03231, EC 2.6.1.62). Catalysed by adenosylmethionine---8-amino-7-oxononanoate aminotransferase: bioA (JQC75_07055).
4. 7,8-Diaminononanoate <=> Dethiobiotin. ATP + 7,8-Diaminononanoate + CO2 <=> ADP + Orthophosphate + Dethiobiotin (R03182, EC 6.3.3.3). Catalysed by dethiobiotin synthetase: bioD (JQC75_07075).
5. Dethiobiotin <=> Biotin. Dethiobiotin + Sulfur donor + 2 S-Adenosyl-L-methionine + 2 e- + 2 H+ <=> Biotin + 2 L-Methionine + 2 5'-Deoxyadenosine (R01078, EC 2.8.1.6). Catalysed by biotin synthase: bioB (JQC75_07060).

## Molybdenum cofactor biosynthesis, GTP => molybdenum cofactor (module M00880, complete in this genome)
1. GTP <=> (8S)-3',8-Cyclo-7,8-dihydroguanosine 5'-triphosphate. GTP + S-Adenosyl-L-methionine + Reduced acceptor <=> (8S)-3',8-Cyclo-7,8-dihydroguanosine 5'-triphosphate + 5'-Deoxyadenosine + L-Methionine + Acceptor (R09394, EC 4.1.99.22). Catalysed by GTP 3',8-cyclase: moaA (JQC75_00555), moaA (JQC75_18130).
2. (8S)-3',8-Cyclo-7,8-dihydroguanosine 5'-triphosphate <=> Precursor Z. (8S)-3',8-Cyclo-7,8-dihydroguanosine 5'-triphosphate + H2O <=> Precursor Z + Diphosphate (R11372, EC 4.6.1.17). Catalysed by cyclic pyranopterin monophosphate synthase: moaC (JQC75_18140).
3. Precursor Z <=> Molybdopterin. Precursor Z + 2 Thiocarboxy-[sulfur-carrier protein] <=> Molybdopterin + 2 Sulfur-carrier protein (R09395, EC 2.8.1.12). Catalysed by molybdopterin synthase catalytic subunit: moaE (JQC75_18150).
4. Molybdopterin <=> Adenylated molybdopterin. ATP + Molybdopterin <=> Diphosphate + Adenylated molybdopterin (R09726, EC 2.7.7.75). Catalysed by molybdopterin adenylyltransferase: moaB (JQC75_18135); molybdopterin adenylyltransferase: mog (JQC75_00305).
5. Adenylated molybdopterin <=> Molybdoenzyme molybdenum cofactor. Adenylated molybdopterin + Molybdate <=> Molybdoenzyme molybdenum cofactor + AMP + H2O (R09735, EC 2.10.1.1). Catalysed by molybdopterin molybdotransferase: JQC75_00560, JQC75_00625.

## Adenine ribonucleotide biosynthesis, IMP => ADP,ATP (module M00049, complete in this genome)
1. IMP <=> N6-(1,2-Dicarboxyethyl)-AMP. GTP + IMP + L-Aspartate <=> GDP + Orthophosphate + N6-(1,2-Dicarboxyethyl)-AMP (R01135, EC 6.3.4.4). Catalysed by adenylosuccinate synthase: JQC75_15780.
2. N6-(1,2-Dicarboxyethyl)-AMP <=> AMP. N6-(1,2-Dicarboxyethyl)-AMP <=> Fumarate + AMP (R01083, EC 4.3.2.2). Catalysed by adenylosuccinate lyase: purB.
3. AMP <=> ADP. ATP + AMP <=> 2 ADP (R00127, EC 2.7.4.3). Catalysed by adenylate kinase: adk (JQC75_06485).
4. ADP <=> ATP. ATP + NDP <=> ADP + Nucleoside triphosphate (R00331, EC 2.7.4.6). Catalysed by nucleoside-diphosphate kinase: ndk.

## CMP-KDO biosynthesis, ribulose-5P => CMP-KDO (module M00063, complete in this genome)
1. D-Ribulose 5-phosphate <=> D-Arabinose 5-phosphate. D-Arabinose 5-phosphate <=> D-Ribulose 5-phosphate (R01530, EC 5.3.1.13). Catalysed by arabinose-5-phosphate isomerase: JQC75_15855.
2. D-Arabinose 5-phosphate <=> 3-Deoxy-D-manno-octulosonate 8-phosphate. 3-Deoxy-D-manno-octulosonate 8-phosphate + Orthophosphate <=> Phosphoenolpyruvate + D-Arabinose 5-phosphate + H2O (R03254, EC 2.5.1.55). Catalysed by 2-dehydro-3-deoxyphosphooctonate aldolase (KDO 8-P synthase): kdsA (JQC75_13285).
3. 3-Deoxy-D-manno-octulosonate 8-phosphate <=> 3-Deoxy-D-manno-octulosonate. 3-Deoxy-D-manno-octulosonate 8-phosphate + H2O <=> 3-Deoxy-D-manno-octulosonate + Orthophosphate (R03350, EC 3.1.3.45). Catalysed by 3-deoxy-D-manno-octulosonate 8-phosphate phosphatase (KDO 8-P phosphatase): kdsC (JQC75_15860).
4. 3-Deoxy-D-manno-octulosonate <=> CMP-3-deoxy-D-manno-octulosonate. CTP + 3-Deoxy-D-manno-octulosonate <=> Diphosphate + CMP-3-deoxy-D-manno-octulosonate (R03351, EC 2.7.7.38). Catalysed by 3-deoxy-manno-octulosonate cytidylyltransferase (CMP-KDO synthetase): kdsB (JQC75_08185).

## C1-unit interconversion, prokaryotes (module M00140, complete in this genome)
1. Tetrahydrofolate <=> 5,10-Methylenetetrahydrofolate. 5,10-Methylenetetrahydrofolate + Glycine + H2O <=> Tetrahydrofolate + L-Serine (R00945, EC 2.1.2.1). Catalysed by glycine hydroxymethyltransferase: JQC75_04880.
2. 5,10-Methylenetetrahydrofolate <=> 5,10-Methenyltetrahydrofolate. 5,10-Methylenetetrahydrofolate + NADP+ <=> 5,10-Methenyltetrahydrofolate + NADPH (R01220, EC 1.5.1.5). Catalysed by methylenetetrahydrofolate dehydrogenase (NADP+) / methenyltetrahydrofolate cyclohydrolase: folD (JQC75_06005).
3. 5,10-Methenyltetrahydrofolate <=> 10-Formyltetrahydrofolate. 5,10-Methenyltetrahydrofolate + H2O <=> 10-Formyltetrahydrofolate + H+ (R01655, EC 3.5.4.9). Catalysed by methylenetetrahydrofolate dehydrogenase (NADP+) / methenyltetrahydrofolate cyclohydrolase: folD.
4. 10-Formyltetrahydrofolate <=> Tetrahydrofolate. Tetrahydrofolate + Formate + ATP <=> ADP + Orthophosphate + 10-Formyltetrahydrofolate (R00943, EC 6.3.4.3). Catalysed by formate--tetrahydrofolate ligase: JQC75_16115.

## Histidine degradation, histidine => N-formiminoglutamate => glutamate (module M00045, complete in this genome)
1. L-Histidine <=> Urocanate. L-Histidine <=> Urocanate + Ammonia (R01168, EC 4.3.1.3). Catalysed by histidine ammonia-lyase: hutH (JQC75_08110), JQC75_17405.
2. Urocanate <=> 4-Imidazolone-5-propanoate. 4-Imidazolone-5-propanoate <=> Urocanate + H2O (R02914, EC 4.2.1.49). Catalysed by urocanate hydratase: JQC75_08115.
3. 4-Imidazolone-5-propanoate <=> N-Formimino-L-glutamate. 4-Imidazolone-5-propanoate + H2O <=> N-Formimino-L-glutamate (R02288, EC 3.5.2.7). Catalysed by imidazolonepropionase: JQC75_00380.
4. N-Formimino-L-glutamate <=> N-Formyl-L-glutamate. Reaction R02286. No gene is listed for this step.
5. N-Formyl-L-glutamate <=> L-Glutamate. Reaction R00525. No gene is listed for this step.
  Alternative to steps 4-5: N-Formimino-L-glutamate <=> L-Glutamate. N-Formimino-L-glutamate + H2O <=> L-Glutamate + Formamide (R02285, EC 3.5.3.8). Catalysed by formiminoglutamase: JQC75_16385.

## Entner-Doudoroff pathway, glucose-6P => glyceraldehyde-3P + pyruvate (module M00008, complete in this genome)
1. beta-D-Glucose 6-phosphate <=> D-Glucono-1,5-lactone 6-phosphate. Reaction R02736 (zwf), as in step 1 of module M00004.
2. D-Glucono-1,5-lactone 6-phosphate <=> 6-Phospho-D-gluconate. Reaction R02035 (pgl), as in step 2 of module M00004.
3. 6-Phospho-D-gluconate <=> 2-Dehydro-3-deoxy-6-phospho-D-gluconate. 6-Phospho-D-gluconate <=> 2-Dehydro-3-deoxy-6-phospho-D-gluconate + H2O (R02036, EC 4.2.1.12). Catalysed by phosphogluconate dehydratase: JQC75_09145.
4. 2-Dehydro-3-deoxy-6-phospho-D-gluconate <=> D-Glyceraldehyde 3-phosphate + Pyruvate (R05605, EC 4.1.2.14). Catalysed by 2-dehydro-3-deoxyphosphogluconate aldolase / (4S)-4-hydroxy-2-oxoglutarate aldolase: JQC75_09140.

## Assimilatory sulfate reduction, sulfate => H2S (module M00176, complete in this genome)
1. Sulfate <=> Adenylyl sulfate. ATP + Sulfate <=> Diphosphate + Adenylyl sulfate (R00529, EC 2.7.7.4). Catalysed by sulfate adenylyltransferase subunit 1: cysN (JQC75_14905); sulfate adenylyltransferase subunit 2: cysD (JQC75_14910).
